Lipopolysaccharide Biosynthesis / Recycling in an organism or community that the file does not name
Subsystem of F_nucleatum_subsp_vincentii (behzadk/ParaGEM), a genome-scale metabolic model of an organism or community that the file does not name. It holds 48 reactions and 17 genes.
The model file names no subsystems; reactions are grouped by the subsystem or pathway that their identifiers have in BiGG, VMH, KEGG or MetaCyc, so a group may be only a fragment of its pathway.

1. 3-deoxy -D-manno-octulosonic -acid 8-phosphate synthase, EC 2.5.1.55
   D-Arabinose 5-phosphate + H2O + Phosphoenolpyruvate -> 3-Deoxy-D-manno-octulosonate 8-phosphate + Phosphate  (cytosol)
   Genes: EAA24454_1

2. 3-deoxy-manno-octulosonate-8-phosphatase, EC 3.1.3.45
   H2O + 3-Deoxy-D-manno-octulosonate 8-phosphate -> 3-Deoxy-D-manno-2-octulosonate + Phosphate  (cytosol)
   Genes: EAA23850_1

3. 3-deoxy-manno-octulosonate cytidylyltransferase, EC 2.7.7.38
   CTP + 3-Deoxy-D-manno-2-octulosonate -> CMP-3-deoxy-D-manno-octulosonate + Diphosphate  (cytosol)
   Genes: EAA24972_1

4. 3-deoxy-D-manno-octulosonic acid transferase, EC 2.4.99.12
   CMP-3-deoxy-D-manno-octulosonate + 2,3,2'3'-Tetrakis(beta-hydroxymyristoyl)-D-glucosaminyl-1,6-beta-D-glucosamine 1,4'-bisphosphate -> CMP + H+ + KDO-lipid IV(A)  (cytosol)
   Genes: EAA24878_1

5. 3-deoxy-D-manno-octulosonic acid transferase, EC 2.4.99.13
   CMP-3-deoxy-D-manno-octulosonate + KDO-lipid IV(A) -> CMP + H+ + KDO(2)-lipid IV(A)  (cytosol)
   Genes: EAA24878_1

6. Endotoxin Synthesis (lauroyl transferase), EC 2.3.1.241
   Dodecanoyl-ACP (n-C12:0ACP) + KDO(2)-lipid IV(A) -> Acyl carrier protein + KDO(2)-lipid IV(A) with laurate  (cytosol)

7. UDP-N-acetylglucosamine acyltransferase, EC 2.3.1.129
   (R)-3-Hydroxytetradecanoyl-[acyl-carrier protein] + UDP-N-acetyl-D-glucosamine <-> Acyl carrier protein + UDP-3-O-(3-hydroxytetradecanoyl)-N-acetylglucosamine  (cytosol)
   Genes: EAA23397_1 or (EAA23397_1 and EAA23440_1)

8. UDP-2-N-acetylglucose-2,3-diamine acyltransferase
   (R)-3-Hydroxytetradecanoyl-[acyl-carrier protein] + UDP-2-N-acetylglucose-2,3-diamine <-> Acyl carrier protein + H+ + UDP-3-N-(3-hydroxytetradecanoyl)-2-N-acetylglucosediamine  (cytosol)
   Genes: EAA23397_1

9. UDP-3-N-2-N-acetylglucosediamine deacetylase
   H2O + UDP-3-N-(3-hydroxytetradecanoyl)-2-N-acetylglucosediamine -> Acetate + UDP-3-N-(3-hydroxytetradecanoyl)-glucose-2,3-diamine  (cytosol)

10. UDP-3-N-(3-hydroxymyristoyl)glucosediamine 2-N-acyltransferase
   (R)-3-Hydroxytetradecanoyl-[acyl-carrier protein] + UDP-3-N-(3-hydroxytetradecanoyl)-glucose-2,3-diamine -> Acyl carrier protein + H+ + UDP-2,3-bis(3-hydroxytetradecanoyl)glucosediamine  (cytosol)
   Genes: EAA23299_1

11. Lipid A disaccaride synthase (glucosediaminyl)
   2,3-Bis(3-hydroxytetradecanoyl)-beta-D-glucosediamine 1-phosphate + UDP-2,3-bis(3-hydroxytetradecanoyl)glucosediamine -> H+ + UDP + Lipid A Disaccharide (glucosediaminyl)  (cytosol)
   Genes: EAA23399_1

12. Tetraacyldisaccharide 4'kinase (glucosediaminyl)
   ATP + Lipid A Disaccharide (glucosediaminyl) -> ADP + H+ + 2,3,2'3'-Tetrakis(beta-hydroxymyristoyl)-D-glucosaminyl-1,6-beta-D-glucosediaminyl 1,4'-bisphosphate  (cytosol)
   Genes: EAA23768_1

13. 3-deoxy-D-manno-octulosonic acid transferase (glucosediaminyl)
   CMP-3-deoxy-D-manno-octulosonate + 2,3,2'3'-Tetrakis(beta-hydroxymyristoyl)-D-glucosaminyl-1,6-beta-D-glucosediaminyl 1,4'-bisphosphate -> CMP + H+ + KDO-lipid IV(A) (glucosediaminyl)  (cytosol)
   Genes: EAA24878_1

14. 3-deoxy-D-manno-octulosonic acid transferase (glucosediaminyl)
   CMP-3-deoxy-D-manno-octulosonate + KDO-lipid IV(A) (glucosediaminyl) -> CMP + H+ + KDO(2)-lipid IV(A) (glucosediaminyl)  (cytosol)
   Genes: EAA24878_1

15. Endotoxin Synthesis (lauroyl transferase) (glucosediaminyl)
   Dodecanoyl-ACP (n-C12:0ACP) + KDO(2)-lipid IV(A) (glucosediaminyl) -> Acyl carrier protein + KDO(2)-lipid IV(A) with laurate (glucosediaminyl)  (cytosol)

16. Endotoxin Synthesis (myristoyl transferase) (glucosediaminyl)
   Myristoyl-ACP (n-C14:0ACP) + KDO(2)-lipid IV(A) with laurate (glucosediaminyl) -> Acyl carrier protein + KDO(2)-lipid (A) (glucosediaminyl)  (cytosol)

17. Heptosyltransferase I (LPS core synthesis) (glucosediaminyl)
   ADP-L-glycero-D-manno-heptose + KDO(2)-lipid (A) (glucosediaminyl) -> ADP + H+ + Heptosyl-kdo2-lipidA (glucosediaminyl)  (cytosol)

18. Heptosyltransferase II (LPS core synthesis) (glucosediaminyl)
   ADP-L-glycero-D-manno-heptose + Heptosyl-kdo2-lipidA (glucosediaminyl) -> ADP + H+ + Heptosyl-heptosyl-kdo2-lipidA (glucosediaminyl)  (cytosol)
   Genes: EAA24189_1

19. Glucosyltransferase (LPS core synthesis) (glucosediamine) (glucosyl-(1->4Hep1)-heptosyl-(1->3)-heptosyl-(1->5)-kdo2-lipidA)
   UDPglucose + Heptosyl-heptosyl-kdo2-lipidA (glucosediaminyl) -> H+ + UDP + Glucosyl-heptosyl-heptosyl-kdo2-lipidA (glucosediamine)  (cytosol)
   Genes: EAA24191_1

20. Heptosyltransferase (LPS core synthesis) (glucosediamine) (heptosyl-(1->3Hep2)-glucosyl-(1->4Hep1)-heptosyl-(1->3)-heptosyl-(1->5)-kdo2-lipidA)
   ADP-L-glycero-D-manno-heptose + Glucosyl-heptosyl-heptosyl-kdo2-lipidA (glucosediamine) -> ADP + H+ + Heptosyl-glucosyl-heptosyl-heptosyl-kdo2-lipidA (glucosediamine)  (cytosol)

21. Geobacter metallireucens modelified lipid A transport via ABC system (periplasm)
   ATP [cytosol] + H2O [cytosol] + Heptosyl-glucosyl-heptosyl-heptosyl-kdo2-lipidA (glucosediamine) [cytosol] -> ADP [cytosol] + H+ [cytosol] + Phosphate [cytosol] + Heptosyl-glucosyl-heptosyl-heptosyl-kdo2-lipidA (glucosediamine) [periplasm]
   Genes: EAA23211_1

22. 4-amino-4-deoxy-L-arabinotransferase (LPS lipid A modification, periplasmic face of membrane))
   Undecaprenyl phosphate-4-amino-4-deoxy-L-arabinose + Heptosyl-glucosyl-heptosyl-heptosyl-kdo2-lipidA (glucosediamine) -> Undecaprenyl phosphate + 4-Amino-4-deoxy-L-arabinose modified core oligosaccharide lipid A (G. metallireducens, variant 2)  (periplasm)

23. G. metallireducens core lipid A transport via ABC system (periplasm to extracellular)
   ATP [cytosol] + H2O [cytosol] + 4-Amino-4-deoxy-L-arabinose modified core oligosaccharide lipid A (G. metallireducens, variant 2) [periplasm] -> ADP [cytosol] + H+ [cytosol] + Phosphate [cytosol] + 4-Amino-4-deoxy-L-arabinose modified core oligosaccharide lipid A (G. metallireducens, variant 2) [extracellular space]

24. Undecaprenyl phosphate transport (cytoplasm to periplasm)
   Undecaprenyl phosphate [periplasm] -> Undecaprenyl phosphate [cytosol]

25. UDP-N-2,N-3-di-(3-hydroxyacyl)glucosediamine pyrophosphatase
   H2O + UDP-2,3-bis(3-hydroxytetradecanoyl)glucosediamine -> 2 H+ + UMP + 2,3-Bis(3-hydroxytetradecanoyl)-beta-D-glucosediamine 1-phosphate  (cytosol)

26. UDP-3-O-acetylglucosamine deacetylase, EC 3.5.1.108
   H2O + UDP-3-O-(3-hydroxytetradecanoyl)-N-acetylglucosamine -> Acetate + UDP-3-O-(3-hydroxytetradecanoyl)-D-glucosamine  (cytosol)
   Genes: EAA24795_1

27. UDP-3-O-(3-hydroxymyristoyl)glucosamine acyltransferase, EC 2.3.1.191
   (R)-3-Hydroxytetradecanoyl-[acyl-carrier protein] + UDP-3-O-(3-hydroxytetradecanoyl)-D-glucosamine -> Acyl carrier protein + H+ + UDP-2,3-bis(3-hydroxytetradecanoyl)glucosamine  (cytosol)
   Genes: EAA23299_1

28. Lipid A disaccaride synthase, EC 2.4.1.182
   2,3-Bis(3-hydroxytetradecanoyl)-beta-D-glucosaminyl 1-phosphate + UDP-2,3-bis(3-hydroxytetradecanoyl)glucosamine -> H+ + Lipid A Disaccharide + UDP  (cytosol)
   Genes: EAA23399_1

29. Tetraacyldisaccharide 4'kinase, EC 2.7.1.130
   ATP + Lipid A Disaccharide -> ADP + H+ + 2,3,2'3'-Tetrakis(beta-hydroxymyristoyl)-D-glucosaminyl-1,6-beta-D-glucosamine 1,4'-bisphosphate  (cytosol)
   Genes: EAA23768_1

30. UDP-sugar hydrolase, EC 3.6.1.54
   H2O + UDP-2,3-bis(3-hydroxytetradecanoyl)glucosamine -> 2 H+ + 2,3-Bis(3-hydroxytetradecanoyl)-beta-D-glucosaminyl 1-phosphate + UMP  (cytosol)

31. Endotoxin Synthesis (myristoyl transferase), EC 2.3.1.243
   KDO(2)-lipid IV(A) with laurate + Myristoyl-ACP (n-C14:0ACP) -> Acyl carrier protein + KDO(2)-lipid (A)  (cytosol)

32. Heptosyltransferase I (LPS core synthesis), EC 2.4
   ADP-L-glycero-D-manno-heptose + KDO(2)-lipid (A) -> ADP + H+ + Heptosyl-kdo2-lipidA  (cytosol)

33. Heptosyltransferase II (LPS core synthesis), EC 2
   ADP-L-glycero-D-manno-heptose + Heptosyl-kdo2-lipidA -> ADP + H+ + Heptosyl-heptosyl-kdo2-lipidA  (cytosol)
   Genes: EAA24189_1

34. Glucosyltransferase (LPS core synthesis) (glucosyl-(1->4Hep1)-heptosyl-(1->3)-heptosyl-(1->5)-kdo2-lipidA)
   Heptosyl-heptosyl-kdo2-lipidA + UDPglucose -> H+ + UDP + Glucosyl-heptosyl-heptosyl-kdo2-lipidA  (cytosol)
   Genes: EAA24191_1

35. Heptosyltransferase (LPS core synthesis) (heptosyl-(1->3Hep2)-glucosyl-(1->4Hep1)-heptosyl-(1->3)-heptosyl-(1->5)-kdo2-lipidA)
   ADP-L-glycero-D-manno-heptose + Glucosyl-heptosyl-heptosyl-kdo2-lipidA -> ADP + H+ + Heptosyl-glucosyl-heptosyl-heptosyl-kdo2-lipidA  (cytosol)

36. Geobacter metallireucens modelified lipid A transport via ABC system (periplasm)
   ATP [cytosol] + H2O [cytosol] + Heptosyl-glucosyl-heptosyl-heptosyl-kdo2-lipidA [cytosol] -> ADP [cytosol] + H+ [cytosol] + Phosphate [cytosol] + Heptosyl-glucosyl-heptosyl-heptosyl-kdo2-lipidA [periplasm]
   Genes: EAA23211_1

37. 4-amino-4-deoxy-L-arabinotransferase (LPS lipid A modification, periplasmic face of membrane))
   Undecaprenyl phosphate-4-amino-4-deoxy-L-arabinose + Heptosyl-glucosyl-heptosyl-heptosyl-kdo2-lipidA -> Undecaprenyl phosphate + 4-Amino-4-deoxy-L-arabinose modified core oligosaccharide lipid A (G. metallireducens, variant 1)  (periplasm)

38. G. metallireducens core lipid A transport via ABC system (periplasm to extracellular)
   ATP [cytosol] + H2O [cytosol] + 4-Amino-4-deoxy-L-arabinose modified core oligosaccharide lipid A (G. metallireducens, variant 1) [periplasm] -> ADP [cytosol] + H+ [cytosol] + Phosphate [cytosol] + 4-Amino-4-deoxy-L-arabinose modified core oligosaccharide lipid A (G. metallireducens, variant 1) [extracellular space]

39. Sedoheptulose 7-phosphate isomerase, EC 5.3.1.28
   Sedoheptulose 7-phosphate -> D-Glycero-D-manno-heptose 7-phosphate  (cytosol)
   Genes: EAA24581_1

40. D-glycero-D-manno-heptose 7-phosphate kinase
   ATP + D-Glycero-D-manno-heptose 7-phosphate -> ADP + D-Glycero-D-manno-heptose 1,7-bisphosphate + H+  (cytosol)
   Genes: EAA23657_1 or EAA24696_1

41. D-glycero-D-manno-heptose 1,7-bisphosphate phosphatase
   D-Glycero-D-manno-heptose 1,7-bisphosphate + H2O -> D-Glycero-D-manno-heptose 1-phosphate + Phosphate  (cytosol)

42. D-glycero-D-manno-hepose 1-phosphate adenyltransferase, EC 2.7.7.70
   ATP + D-Glycero-D-manno-heptose 1-phosphate + H+ -> ADP-D-glycero-D-manno-heptose + Diphosphate  (cytosol)
   Genes: EAA23657_1 or EAA24696_1

43. ADP-D-glycero-D-manno-heptose epimerase, EC 5.1.3.20
   ADP-D-glycero-D-manno-heptose -> ADP-L-glycero-D-manno-heptose  (cytosol)
   Genes: EAA24358_1

44. UDP-N-acetylglucosamine 3-dehydrogenase, NAD-dependent
   Nicotinamide adenine dinucleotide + UDP-N-acetyl-D-glucosamine <-> H+ + Nicotinamide adenine dinucleotide - reduced + UDP-2-acetamido-2-deoxy-alpha-D-ribo-hexopyranos-3-ulose  (cytosol)

45. UDP-2-acetamido-2-deoxy-alpha-D-ribo-hexopyranos-3-ulose 3-aminotransferase
   L-Glutamate + UDP-2-acetamido-2-deoxy-alpha-D-ribo-hexopyranos-3-ulose <-> 2-Oxoglutarate + UDP-2-N-acetylglucose-2,3-diamine  (cytosol)

46. UDP-4''-ketopentose:UDP-4-amino-4-deoxy-L-arabinose aminotransferase, EC 2.6.1.87
   L-Glutamate + UDP-4-keto-pyranose <-> 2-Oxoglutarate + Uridine 5''-diphospho-{beta}-4-deoxy-4-amino-L-arabinose  (cytosol)

47. UDP-glucuronate C-4'' decarboxylase, EC 1.1.1.305
   Nicotinamide adenine dinucleotide + UDP-D-glucuronate -> CO2 + Nicotinamide adenine dinucleotide - reduced + UDP-4-keto-pyranose  (cytosol)

48. Transport (cytoplasm to periplasm)
   Undecaprenyl phosphate-4-amino-4-deoxy-L-arabinose [cytosol] -> Undecaprenyl phosphate-4-amino-4-deoxy-L-arabinose [periplasm]